Cardiolipin Biosynthesis CL(i-13:0/a-13:0/i-22:0/i-19:0)[rac] (SMP0589743)

Organism: Rattus norvegicus
Category: Metabolite Pathway / Metabolic
Propagated by homology from SMP0357783

Description:
Cardiolipin (CL) is an important component of the inner mitochondrial membrane where it constitutes about 20% of the total lipid composition. It is essential for the optimal function of numerous enzymes that are involved in mitochondrial energy metabolism (Wikipedia). Cardiolipin biosynthesis occurs mainly in the mitochondria, but there also exists an alternative synthesis route for CDP-diacylglycerol that takes place in the endoplasmic reticulum. This second route may supplement this pathway. All membrane-localized enzymes are coloured dark green in the image. First, dihydroxyacetone phosphate (or glycerone phosphate) from glycolysis is used by the cytosolic enzyme glycerol-3-phosphate dehydrogenase [NAD(+)] to synthesize sn-glycerol 3-phosphate. Second, the mitochondrial outer membrane enzyme glycerol-3-phosphate acyltransferase esterifies an acyl-group to the sn-1 position of sn-glycerol 3-phosphate to form 1-acyl-sn-glycerol 3-phosphate (lysophosphatidic acid or LPA). Third, the enzyme 1-acyl-sn-glycerol-3-phosphate acyltransferase converts LPA into phosphatidic acid (PA or 1,2-diacyl-sn-glycerol 3-phosphate) by esterifying an acyl-group to the sn-2 position of the glycerol backbone. PA is then transferred to the inner mitochondrial membrane to continue cardiolipin synthesis. Fourth, magnesium-dependent phosphatidate cytidylyltransferase catalyzes the conversion of PA into CDP-diacylglycerol. Fifth, CDP-diacylglycerol--glycerol-3-phosphate 3-phosphatidyltransferase synthesizes phosphatidylglycerophosphate (PGP). Sixth, phosphatidylglycerophosphatase and protein-tyrosine phosphatase dephosphorylates PGP to form phosphatidylglycerol (PG). Last, cardiolipin synthase catalyzes the synthesis of cardiolipin by transferring a phosphatidyl group from a second CDP-diacylglycerol to PG. It requires a divalent metal cation cofactor.

References:
PMID 15057822, PMID 22673903, PMID 15489334, PMID 15632090